ROS detoxification in Eisenbergiella nov ERR2221109
Subsystem of AGORA2 Eisenbergiella nov ERR2221109, a genome-scale metabolic model of Eisenbergiella nov ERR2221109, version 2.01. It holds 3 reactions and 5 genes.

1. Superoxide Dismutase (SPODM), EC 1.15.1.1
   2 H+ + 2 superoxide => Hydrogen peroxide + O2  (cytosol)
   Genes: ERR2221109.contigs.RAST.CDS.4917
   KEGG R00275; MetaNetX MNXR104498

2. hydrogen peroxide reductase (thioredoxin) (THIORDXi), EC 1.11.1.7
   Hydrogen peroxide + Reduced thioredoxin => 2 H2O + Oxidized thioredoxin  (cytosol)
   Genes: ERR2221109.contigs.RAST.CDS.3202 or ERR2221109.contigs.RAST.CDS.3164 or ERR2221109.contigs.RAST.CDS.564
   MetaNetX MNXR84323

3. Hydrogen-Peroxide:Hydrogen-Peroxide Oxidoreductase Ec:1.11.1.6 (r0010)
   2 Hydrogen peroxide => 2 H2O + O2  (cytosol)
   Genes: ERR2221109.contigs.RAST.CDS.1172
   MetaNetX MNXR1045